RA2 (SystemsBioinformatics/pub-data): Glucosinolate biosynthesis
Organism: Pseudomonas putida KT2440
7 reactions and 2 genes.

- L-Methionine + 2-Oxo acid <-> L-Amino acid + 4-Methylthio-2-oxobutanoic acid in the system. L-methionine:2-oxo-acid aminotransferase (EC 2.6.1.88), encoded by PP_0858.
- 2-(2'-Methylthio)ethylmalic acid <-> 3-(2'-Methylthio)ethylmalic acid in the system. 2-(2'-methylthio)ethylmalate hydroxymutase (EC 4.2.1.170), encoded by PP_1985.
- 2-(3'-Methylthio)propylmalic acid -> 3-(3'-Methylthio)propylmalic acid in the system. 2-(3'-methylthio)propylmalate hydroxymutase (EC 4.2.1.170), encoded by PP_1985.
- 2-(4'-Methylthio)butylmalic acid -> 3-(4'-Methylthio)butylmalic acid in the system. 2-(3'-methylthio)butylmalate hydroxymutase (EC 4.2.1.170), encoded by PP_1985.
- 2-(5'-Methylthio)pentylmalic acid -> 3-(5'-Methylthio)pentylmalic acid in the system. 2-(3'-methylthio)pentylmalate hydroxymutase (EC 4.2.1.170), encoded by PP_1985.
- 2-(6'-Methylthio)hexylmalic acid -> 3-(6'-Methylthio)hexylmalic acid in the system. 2-(3'-methylthio)hexylmalate hydroxymutase (EC 4.2.1.170), encoded by PP_1985.
- 2-(7'-Methylthio)heptylmalic acid -> 3-(7'-Methylthio)heptylmalic acid in the system. 2-(3'-methylthio)heptylmalate hydroxymutase (EC 4.2.1.170), encoded by PP_1985.